Pentose phosphate pathway in Homo sapiens
Subsystem of S1SBMLmodel (Benjamin-Reyes-S/MitoCore-curation-workflow), a genome-scale metabolic model of Homo sapiens. It holds 8 reactions and 11 genes.

- NADP + D-Glucose 6-phosphate -> H + NADPH + D-Glucono-1,5-lactone 6-phosphate in the cytosol. G6PDH2r beta-D-Glucose 6-phosphate + NADP+ --> D-Glucono-1,5-lactone 6-phosphate + NADPH + H+ (EC 1.1.1.49, 1.1.1.363, 1.1.1.47), encoded by G6PD or H6PD or PGLS.
- H2O + D-Glucono-1,5-lactone 6-phosphate -> H + 6-Phospho-D-gluconate in the cytosol. PGL D-Glucono-1,5-lactone 6-phosphate + H2O --> 6-Phospho-D-gluconate (EC 3.1.1.31), encoded by PGLS or H6PD.
- NADP + 6-Phospho-D-gluconate <-> NADPH + CO2 + D-Ribulose 5-phosphate in the cytosol. GND 6-Phospho-D-gluconate + NADP+ --> D-Ribulose 5-phosphate + CO2 + NADPH + H+ (EC 1.1.1.44, 1.1.1.351), encoded by PGD.
- D-Ribose 5-phosphate <-> D-Ribulose 5-phosphate in the cytosol. RPI D-Ribose 5-phosphate --> D-Ribulose 5-phosphate (EC 5.3.1.6), encoded by RPIA.
- D-Ribulose 5-phosphate <-> D-Xylulose 5-phosphate in the cytosol. RPE D-Ribulose 5-phosphate --> D-Xylulose 5-phosphate (EC 5.1.3.1), encoded by RPEL1 or RPE.
- D-Ribose 5-phosphate + D-Xylulose 5-phosphate <-> D-Glyceraldehyde 3-phosphate + Sedoheptulose 7-phosphate in the cytosol. TKT1 D-Ribose 5-phosphate + D-Xylulose 5-phosphate --> Sedoheptulose 7-phosphate + D-Glyceraldehyde 3-phosphate (EC 2.2.1.1), encoded by TKT or TKTL1 or TKTL2.
- D-Glyceraldehyde 3-phosphate + Sedoheptulose 7-phosphate <-> D-Fructose 6-phosphate + D-Erythrose 4-phosphate in the cytosol. TALA Sedoheptulose 7-phosphate + D-Glyceraldehyde 3-phosphate --> D-Erythrose 4-phosphate + beta-D-Fructose 6-phosphate (EC 2.2.1.2), encoded by TALDO1.
- D-Xylulose 5-phosphate + D-Erythrose 4-phosphate <-> D-Glyceraldehyde 3-phosphate + D-Fructose 6-phosphate in the cytosol. TKT2 D-Erythrose 4-phosphate + D-Xylulose 5-phosphate --> beta-D-Fructose 6-phosphate + D-Glyceraldehyde 3-phosphate (EC 2.2.1.1), encoded by TKT or TKTL1 or TKTL2.